A KEGG organism pathway
Organism: Serratia sp. FS14 (Prokaryotes > Bacteria > Enterobacteria > Serratia)
Derived from the reference map by orthology, which does not show that the pathway is active here.

Reactions:
  Urea => Urea-1-carboxylate. ATP + Urea + HCO3- <=> ADP + Orthophosphate + Urea-1-carboxylate (R00774, EC 6.3.4.6). Catalysed by urea/guanidine carboxylase: L085_21505.
  Urea-1-carboxylate => CO2. Urea-1-carboxylate + H2O <=> 2 CO2 + 2 Ammonia (R00005, EC 3.5.1.54). Catalysed by allophanate hydrolase: L085_21510.
  ATP + Guanidine + HCO3- <=> ADP + Orthophosphate + Carboxyguanidine (R13626, EC 6.3.4.26). Catalysed by urea/guanidine carboxylase: L085_21505.

This pathway is Atrazine degradation - Serratia sp. FS14.
KEGG pathway serf00791
Class: Metabolism > Xenobiotics biodegradation and metabolism
